Degradation of aromatic compounds - Aspergillus clavatus
KEGG pathway act01220
Organism: Aspergillus clavatus (Eukaryotes > Fungi > Ascomycetes > Eurotiomycetes)
Genes are placed on KEGG's reference pathway by orthology. The organism may not use every step.
Class: Pathway map

Microorganisms are known to be capable of degrading diverse chemical substances including man-made chemicals in the environment that are mostly aromatic compounds. This diagram illustrates combination patterns of reaction modules for biodegradation of aromatic compounds, consisting of three main types of ring dihydroxylation modules, followed by meta- or ortho-cleavage modules, together with an optional preprocessing module for converting methyl group to carboxyl group on the aromatic ring.

Reactions:
  Benzoate => 4-Hydroxybenzoate. Benzoate + [Reduced NADPH---hemoprotein reductase] + Oxygen <=> 4-Hydroxybenzoate + [Oxidized NADPH---hemoprotein reductase] + H2O (R01295, EC 1.14.14.92). Catalysed by benzoate 4-monooxygenase: ACLA_074210.
  6-Hydroxyhexanoic acid => Adipate semialdehyde. 6-Hydroxyhexanoic acid + NADP+ <=> Adipate semialdehyde + NADPH + H+ (R05231, EC 1.1.1.2). Catalysed by alcohol dehydrogenase (NADP+): ACLA_025770, ACLA_039770, ACLA_043600, ACLA_065540.
  1-Hydroxymethylnaphthalene => 1-Naphthaldehyde. 1-Hydroxymethylnaphthalene + NAD+ <=> 1-Naphthaldehyde + NADH + H+ (R06917, EC 1.1.1.1). Catalysed by S-(hydroxymethyl)glutathione dehydrogenase / alcohol dehydrogenase: ACLA_094350; alcohol dehydrogenase, propanol-preferring: ACLA_006080, ACLA_009560, ACLA_066630, ACLA_069940.
  (2-Naphthyl)methanol => 2-Naphthaldehyde. (2-Naphthyl)methanol + NAD+ <=> 2-Naphthaldehyde + NADH + H+ (R06927, EC 1.1.1.1). Catalysed by S-(hydroxymethyl)glutathione dehydrogenase / alcohol dehydrogenase: ACLA_094350; alcohol dehydrogenase, propanol-preferring: ACLA_006080, ACLA_009560, ACLA_066630, ACLA_069940.
